AGORA2 Helicobacter pylori Hp P 25d: Alanine and aspartate metabolism
Organism: Helicobacter pylori Hp P 25d
10 reactions and 10 genes.
Reactions are grouped by the subsystem they have in other AGORA2 strains.

1. L-alanine dehydrogenase, EC 1.4.1.1
   L-alanine + H2O + NAD+ → H+ + NADH + Ammonium + Pyruvate  (cytoplasm)
   Genes: 992112.3.145.peg

2. Alanine Racemase, EC 5.1.1.1
   L-alanine ⇌ D-alanine  (cytoplasm)
   Genes: 992112.3.1340.peg
   Rhea 20252; KEGG R00401; MetaNetX MNXR95693

3. D-alanine--D-alanine ligase (EC 6.3.2.4)
   2 D-alanine + ATP → ADP + D-Alanyl-D-alanine + H+ + phosphate  (cytoplasm)
   MetaNetX MNXR614

4. D-Amino acid dehydrogenase, EC 1.4.99.1
   D-alanine + FAD + H2O → FADH2 + Ammonium + Pyruvate  (cytoplasm)
   Genes: AYS40_RS06465
   MetaNetX MNXR82105

5. Argininosuccinate Lyase, EC 4.3.2.1
   N(omega)-(L-Arginino)succinate ⇌ L-arginine + Fumarate  (cytoplasm)
   Genes: 992112.3.1582_25.peg
   Rhea 24023; KEGG R01086; MetaNetX MNXR95948

6. L Aspartate ammonia ligase ADP forming, irreversible
   L-aspartate + ATP + Ammonium → ADP + L-asparagine + H+ + phosphate  (cytoplasm)
   Genes: WP_001197112.1

7. L-Asparagine:hydroxylamine gamma-aspartyltransferase
   L-asparagine + H+ + Hydroxylamine ⇌ L-Aspartylhydroxamate + Ammonium  (cytoplasm)
   Genes: WP_000117403.1

8. L-Asparagine Amidohydrolase / Cyanoamino Acid Metabolism / Nitrogen Metabolism Ec:3.5.1.1 Ec:3.5.1.38
   L-asparagine + H2O → L-aspartate + Ammonium  (cytoplasm)
   Genes: 992112.3.1113_15.peg
   MetaNetX MNXR81754

9. L-aspartase, EC 4.3.1.1
   L-aspartate → Fumarate + Ammonium  (cytoplasm)
   Genes: WP_001217516.1 or AYS40_RS05040
   Rhea 16604; KEGG R00490; MetaNetX MNXR96099

10. Aspartate Transaminase, EC 2.6.1.1
   2-Oxoglutarate + L-aspartate ⇌ L-glutamate + Oxaloacetate  (cytoplasm)
   Genes: 992112.3.1063.peg
   Rhea 21827; KEGG R00355; MetaNetX MNXR96079